Cardiolipin Biosynthesis CL(16:0/22:5(7Z,10Z,13Z,16Z,19Z)/18:2(9Z,12Z)/20:3(11Z,14Z,17Z)) (SMP0282369)

Organism: Mus musculus
Category: Metabolite Pathway / Metabolic

Summary
Cardiolipin (CL) is an important component of the inner mitochondrial membrane where it constitutes about 20% of the total lipid composition. It is essential for the optimal function of numerous enzymes that are involved in mitochondrial energy metabolism (Wikipedia). Cardiolipin biosynthesis occurs mainly in the mitochondria, but there also exists an alternative synthesis route for CDP-diacylglycerol that takes place in the endoplasmic reticulum. This second route may supplement this pathway. All membrane-localized enzymes are coloured dark green in the image. First, dihydroxyacetone phosphate (or glycerone phosphate) from glycolysis is used by the cytosolic enzyme glycerol-3-phosphate dehydrogenase [NAD(+)] to synthesize sn-glycerol 3-phosphate. Second, the mitochondrial outer membrane enzyme glycerol-3-phosphate acyltransferase esterifies an acyl-group to the sn-1 position of sn-glycerol 3-phosphate to form 1-acyl-sn-glycerol 3-phosphate (lysophosphatidic acid or LPA). Third, the enzyme 1-acyl-sn-glycerol-3-phosphate acyltransferase converts LPA into phosphatidic acid (PA or 1,2-diacyl-sn-glycerol 3-phosphate) by esterifying an acyl-group to the sn-2 position of the glycerol backbone. PA is then transferred to the inner mitochondrial membrane to continue cardiolipin synthesis. Fourth, magnesium-dependent phosphatidate cytidylyltransferase catalyzes the conversion of PA into CDP-diacylglycerol. Fifth, CDP-diacylglycerol--glycerol-3-phosphate 3-phosphatidyltransferase synthesizes phosphatidylglycerophosphate (PGP). Sixth, phosphatidylglycerophosphatase and protein-tyrosine phosphatase dephosphorylates PGP to form phosphatidylglycerol (PG). Last, cardiolipin synthase catalyzes the synthesis of cardiolipin by transferring a phosphatidyl group from a second CDP-diacylglycerol to PG. It requires a divalent metal cation cofactor.

Proteins
Glycerol-3-phosphate dehydrogenase [NAD(+)], cytoplasmic (Gpd1, P13707); Glycerol-3-phosphate dehydrogenase [NAD(+)], cytoplasmic (Gpd1, Q5DTS5); 1-Acyl-sn-glycerol-3-phosphate acyltransferase epsilon (Agpat5, Q9D1E8); 1-acyl-sn-glycerol-3-phosphate acyltransferase epsilon (Agpat5, Q8CGN6); Phosphatidate cytidylyltransferase 2 (Cds2, Q99L43); Phosphatidate cytidylyltransferase 2 (Cds2, Q6NSU1); CDP-diacylglycerol--glycerol-3-phosphate 3-phosphatidyltransferase, mitochondrial (Pgs1, Q8BHF7); CDP-diacylglycerol--glycerol-3-phosphate 3-phosphatidyltransferase, mitochondrial (Pgs1, Q8R4R7); Phosphatidylglycerophosphatase and protein-tyrosine phosphatase 1 (Ptpmt1, Q66GT5); Phosphatidylglycerophosphatase and protein-tyrosine phosphatase 1 (Ptpmt1, Q9D622); Glycerol-3-phosphate acyltransferase; Cardiolipin synthase

Genes in the diagram
Gpam, Crls1

Metabolites
CDP-DG(16:0/22:5(7Z,10Z,13Z,16Z,19Z)); Clupanodonoyl-CoA; Coenzyme A; Cytidine monophosphate; Cytidine triphosphate; Dihydroxyacetone phosphate; Glycerol 3-phosphate; Hydrogen Ion; LysoPA(16:0/0:0); NAD; NADH; PA(16:0/22:5(7Z,10Z,13Z,16Z,19Z)); PG(16:0/16:0); PGP(16:0/22:5(7Z,10Z,13Z,16Z,19Z)); Phosphate; Pyrophosphate; Water

Reactions among these elements
1. Dihydroxyacetone phosphate + NADH => Glycerol 3-phosphate + NAD; catalysed by Glycerol-3-phosphate dehydrogenase [NAD(+)], cytoplasmic (Gpd1)
2. LysoPA(16:0/0:0) + Clupanodonoyl-CoA => PA(16:0/22:5(7Z,10Z,13Z,16Z,19Z)) + Coenzyme A; catalysed by 1-Acyl-sn-glycerol-3-phosphate acyltransferase epsilon (Agpat5)
3. Cytidine triphosphate + PA(16:0/22:5(7Z,10Z,13Z,16Z,19Z)) => Pyrophosphate + CDP-DG(16:0/22:5(7Z,10Z,13Z,16Z,19Z)); catalysed by Phosphatidate cytidylyltransferase 2 (Cds2)
4. CDP-DG(16:0/22:5(7Z,10Z,13Z,16Z,19Z)) + Glycerol 3-phosphate => PGP(16:0/22:5(7Z,10Z,13Z,16Z,19Z)) + Cytidine monophosphate; catalysed by CDP-diacylglycerol--glycerol-3-phosphate 3-phosphatidyltransferase, mitochondrial (Pgs1)

References
PMID 3027100, PMID 3755721, PMID 3015943, PMID 1721057, PMID 16682971, PMID 16141072